BV (cumbof/muODE), a genome-scale metabolic model of an organism or community that the file does not name: subsystems with one or two reactions (part 2 of 3)

- GDP-mannose → H2O + GDP-4-dehydro-D-rhamnose in the cytosol. GDP-mannose 4,6-hydro-lyase (GDP-4-dehydro-6-deoxy-D-mannose-forming) (EC 4.2.1.47), encoded by CP000139_1_2678 or CP000139_1_3974.
Subsystem: GDP-mycosamine biosynthesis

- GDP-mannose → H2O + GDP-4-dehydro-D-rhamnose in the cytosol. GDP-mannose 4,6-hydro-lyase (GDP-4-dehydro-6-deoxy-D-mannose-forming) (EC 4.2.1.47), encoded by CP000139_1_2678 or CP000139_1_3974.
Subsystem: PWY-8225

- GDP-mannose → H2O + GDP-4-dehydro-D-rhamnose in the cytosol. GDP-mannose 4,6-hydro-lyase (GDP-4-dehydro-6-deoxy-D-mannose-forming) (EC 4.2.1.47), encoded by CP000139_1_2678 or CP000139_1_3974.
Subsystem: GDP-N-formyl-alpha-D-perosamine biosynthesis

- 2-Oxoglutarate + L-Cysteine ⇌ L-Glutamate + Mercaptopyruvate in the cytosol. L-Cysteine:2-oxoglutarate aminotransferase (EC 2.6.1.1, 2.6.1.57, 2.6.1.27), encoded by CP000139_1_149 or CP000139_1_2279.
Subsystem: L-cysteine degradation III

- H2O + Cys-Gly → Glycine + L-Cysteine in the cytosol. L-cysteinylglycine dipeptidase (EC 3.4.13.18), encoded by CP000139_1_1954 or CP000139_1_2390.
Subsystem: PWY3

- H2O + Glycine + 5-10-Methylenetetrahydrofolate ⇌ L-Serine + Tetrahydrofolate in the cytosol. 5,10-Methylenetetrahydrofolate:glycine hydroxymethyltransferase (EC 2.1.2.1), encoded by CP000139_1_3372.
- L-Serine + H4MPT → H2O + Glycine + 5,10-Methylenetetrahydromethanopterin in the cytosol. 5,10-methylenetetrahydromethanopterin:glycine hydroxymethyltransferase (EC 2.1.2.1), encoded by CP000139_1_3372. Closed in the default model.
Subsystem: glycine biosynthesis I

- Glucose-1-phosphate + CTP ⇌ PPi + CDP-glucose in the cytosol. CTP:alpha-D-glucose-1-phosphate cytidylyltransferase (EC 2.7.7.33), encoded by CP000139_1_4054.
- CDP-glucose → H2O + CDP-4-dehydro-6-deoxy-D-glucose in the cytosol. CDPglucose 4,6-hydro-lyase (EC 4.2.1.45), encoded by CP000139_1_4056.
Subsystem: CDP-4-dehydro-3,6-dideoxy-D-glucose biosynthesis

- PRPP + Uracil → H+ + PPi + UMP in the cytosol. UMP:diphosphate phospho-alpha-D-ribosyltransferase (EC 2.4.2.9), encoded by CP000139_1_989 or CP000139_1_996.
Subsystem: pyrimidine nucleobases salvage I

- ATP + CoA + Anthranilate → AMP + PPi + Anthranilyl-CoA in the cytosol. Anthranilate:CoA ligase (AMP-forming) (EC 6.2.1.32), encoded by CP000139_1_590.
- ATP + CoA + N-Methylanthranilate → AMP + PPi + N-Methylanthraniloyl-CoA in the cytosol. N-Methylanthranilate:CoA ligase (AMP-forming) (EC 6.2.1.32), encoded by CP000139_1_590.
Subsystem: anthranilate degradation III (anaerobic)

- ATP + CoA + Anthranilate → AMP + PPi + Anthranilyl-CoA in the cytosol. Anthranilate:CoA ligase (AMP-forming) (EC 6.2.1.32), encoded by CP000139_1_590.
- ATP + CoA + N-Methylanthranilate → AMP + PPi + N-Methylanthraniloyl-CoA in the cytosol. N-Methylanthranilate:CoA ligase (AMP-forming) (EC 6.2.1.32), encoded by CP000139_1_590.
Subsystem: anthranilate degradation II (aerobic)

- ATP + CoA + Anthranilate → AMP + PPi + Anthranilyl-CoA in the cytosol. Anthranilate:CoA ligase (AMP-forming) (EC 6.2.1.32), encoded by CP000139_1_590.
- ATP + CoA + N-Methylanthranilate → AMP + PPi + N-Methylanthraniloyl-CoA in the cytosol. N-Methylanthranilate:CoA ligase (AMP-forming) (EC 6.2.1.32), encoded by CP000139_1_590.
Subsystem: 2-heptyl-3-hydroxy-4(1H)-quinolone biosynthesis

- ATP + CoA + Anthranilate → AMP + PPi + Anthranilyl-CoA in the cytosol. Anthranilate:CoA ligase (AMP-forming) (EC 6.2.1.32), encoded by CP000139_1_590.
- ATP + CoA + N-Methylanthranilate → AMP + PPi + N-Methylanthraniloyl-CoA in the cytosol. N-Methylanthranilate:CoA ligase (AMP-forming) (EC 6.2.1.32), encoded by CP000139_1_590.
Subsystem: aurachin RE biosynthesis

- ATP + CoA + Anthranilate → AMP + PPi + Anthranilyl-CoA in the cytosol. Anthranilate:CoA ligase (AMP-forming) (EC 6.2.1.32), encoded by CP000139_1_590.
- ATP + CoA + N-Methylanthranilate → AMP + PPi + N-Methylanthraniloyl-CoA in the cytosol. N-Methylanthranilate:CoA ligase (AMP-forming) (EC 6.2.1.32), encoded by CP000139_1_590.
Subsystem: aurachin A, B, C and D biosynthesis

- NAD + Glycerol ⇌ H+ + NADH + Glycerone in the cytosol. glycerol:NAD+ 2-oxidoreductase (EC 1.1.1.6), encoded by CP000139_1_1272.
Subsystem: glycerol degradation V

- NAD + Glycerol ⇌ H+ + NADH + Glycerone in the cytosol. glycerol:NAD+ 2-oxidoreductase (EC 1.1.1.6), encoded by CP000139_1_1272.
Subsystem: glycerol degradation II

- NAD + Glycerol ⇌ H+ + NADH + D-Glyceraldehyde in the cytosol. Glycerol:NAD+ oxidoreductase (EC 1.1.1.21), encoded by CP000139_1_1272 or CP000139_1_866.
Subsystem: cytidine-5'-diphosphate-glycerol biosynthesis

- ATP + ribose-5-phosphate → H+ + AMP + PRPP in the cytosol. ATP:D-ribose-5-phosphate diphosphotransferase (EC 2.7.6.1), encoded by CP000139_1_3580.
- ATP + alpha-D-Ribose 5-phosphate → H+ + AMP + PRPP in the cytosol. ATP:D-ribose-5-phosphate diphosphotransferase (EC 2.7.6.1), encoded by CP000139_1_3580.
Subsystem: PRPP biosynthesis

- ribose-5-phosphate ⇌ D-Ribulose5-phosphate in the cytosol. D-ribose-5-phosphate aldose-ketose-isomerase (EC 5.3.1.6), no gene assigned.
- alpha-D-Ribose 5-phosphate ⇌ D-Ribulose5-phosphate in the cytosol. D-ribose-5-phosphate aldose-ketose-isomerase (EC 5.3.1.6), no gene assigned.
Subsystem: RIB5PISOM-RXN-PWY

- Phosphate + NAD + Glyceraldehyde3-phosphate ⇌ H+ + NADH + 1,3-Bisphospho-D-glycerate in the cytosol. D-Glyceraldehyde-3-phosphate:NAD+ oxidoreductase(phosphorylating) (EC 1.2.1.12), encoded by CP000139_1_3612.
- H+ + NADPH + 1,3-Bisphospho-D-glycerate → Phosphate + NADP + Glyceraldehyde3-phosphate in the cytosol. D-Glyceraldehyde-3-phosphate:NADP+ oxidoreductase(phosphorylating) (EC 1.2.1.13), encoded by CP000139_1_3612.
Subsystem: GAPDHSYNEC-RXN-PWY

- 2-Dehydro-3-deoxy-D-galactonate 6-phosphate ⇌ Pyruvate + Glyceraldehyde3-phosphate in the cytosol. 2-dehydro-3-deoxy-D-galactonate-6-phosphate D-glyceraldehyde-3-phosphate-lyase (pyruvate-forming) (EC 4.1.2.55, 4.1.2.14), no gene assigned.
- D-Galactonate → H2O + 2-Dehydro-3-deoxy-D-galactonate in the cytosol. D-Galactonate hydro-lyase (EC 4.2.1.140, 4.2.1.6), encoded by CP000139_1_2581.
Subsystem: D-galactonate degradation

- 2-Dehydro-3-deoxy-D-galactonate 6-phosphate ⇌ Pyruvate + Glyceraldehyde3-phosphate in the cytosol. 2-dehydro-3-deoxy-D-galactonate-6-phosphate D-glyceraldehyde-3-phosphate-lyase (pyruvate-forming) (EC 4.1.2.55, 4.1.2.14), no gene assigned.
Subsystem: L-glucose degradation

- Isopentenyldiphosphate ⇌ DMAPP in the cytosol. Isopentenyl-diphosphate delta3-delta2-isomerase (EC 5.3.3.2), no gene assigned.
- Isopentenyl phosphate ⇌ DMAP in the cytosol. Isopentenyl phosphate isomerase (EC 5.3.3.2), no gene assigned.
Subsystem: mevalonate pathway II (archaea)

- Isopentenyldiphosphate ⇌ DMAPP in the cytosol. Isopentenyl-diphosphate delta3-delta2-isomerase (EC 5.3.3.2), no gene assigned.
- Isopentenyl phosphate ⇌ DMAP in the cytosol. Isopentenyl phosphate isomerase (EC 5.3.3.2), no gene assigned.
Subsystem: mono-trans, poly-cis decaprenyl phosphate biosynthesis

- Isopentenyldiphosphate ⇌ DMAPP in the cytosol. Isopentenyl-diphosphate delta3-delta2-isomerase (EC 5.3.3.2), no gene assigned.
- Isopentenyl phosphate ⇌ DMAP in the cytosol. Isopentenyl phosphate isomerase (EC 5.3.3.2), no gene assigned.
Subsystem: bisabolene biosynthesis (engineered)

- Isopentenyldiphosphate ⇌ DMAPP in the cytosol. Isopentenyl-diphosphate delta3-delta2-isomerase (EC 5.3.3.2), no gene assigned.
- Isopentenyl phosphate ⇌ DMAP in the cytosol. Isopentenyl phosphate isomerase (EC 5.3.3.2), no gene assigned.
Subsystem: isoprene biosynthesis II (engineered)

- Isopentenyldiphosphate ⇌ DMAPP in the cytosol. Isopentenyl-diphosphate delta3-delta2-isomerase (EC 5.3.3.2), no gene assigned.
- Isopentenyl phosphate ⇌ DMAP in the cytosol. Isopentenyl phosphate isomerase (EC 5.3.3.2), no gene assigned.
Subsystem: mevalonate pathway I

- 2-Oxoglutarate + L-Histidine ⇌ L-Glutamate + Imidazole pyruvate in the cytosol. L-histidine:2-oxoglutarate aminotransferase (EC 2.6.1.38), encoded by CP000139_1_2381.
Subsystem: L-histidine degradation IV

- 2-Oxoglutarate + L-Histidine ⇌ L-Glutamate + Imidazole pyruvate in the cytosol. L-histidine:2-oxoglutarate aminotransferase (EC 2.6.1.38), encoded by CP000139_1_2381.
Subsystem: imidazole-lactate degradation

- NAD + CoA + Butanal ⇌ H+ + NADH + Butyryl-CoA in the cytosol. butanal:NAD+ oxidoreductase (CoA-acylating) (EC 1.2.1.10), no gene assigned.
- H+ + NADH + Butanal ⇌ NAD + n-Butanol in the cytosol. rxn02527 (EC 1.1.1.-), encoded by CP000139_1_1272 or CP000139_1_207 or CP000139_1_3046.
Subsystem: pyruvate fermentation to butanol II (engineered)

- H2O + S-Ribosylhomocysteine ⇌ Homocysteine + D-Ribose in the cytosol. S-(5-deoxy-D-ribos-5-yl)-L-homocysteine homocysteine-lyase (EC 4.4.1.21), encoded by CP000139_1_905.
- S-Ribosylhomocysteine ⇌ Homocysteine + 4-5-dihydroxy-2-3-pentanedione in the cytosol. S-ribosylhomocysteine lyase (EC 4.4.1.21), encoded by CP000139_1_905.
Subsystem: autoinducer AI-2 biosynthesis I

- H2O + S-Ribosylhomocysteine ⇌ Homocysteine + D-Ribose in the cytosol. S-(5-deoxy-D-ribos-5-yl)-L-homocysteine homocysteine-lyase (EC 4.4.1.21), encoded by CP000139_1_905.
- S-Ribosylhomocysteine ⇌ Homocysteine + 4-5-dihydroxy-2-3-pentanedione in the cytosol. S-ribosylhomocysteine lyase (EC 4.4.1.21), encoded by CP000139_1_905.
Subsystem: autoinducer AI-2 biosynthesis II (Vibrio)

- H2O + NADP + p-Hydroxybenzaldehyde ⇌ 2 H+ + NADPH + 4-Hydroxybenzoate in the cytosol. 4-Hydroxybenzaldehyde:NADP+ oxidoreductase (EC 1.2.1.96), encoded by CP000139_1_1821.
Subsystem: 4-methylphenol degradation to protocatechuate

- ATP + D-Mannose → H+ + ADP + D-mannose-6-phosphate in the cytosol. ATP:D-mannose 6-phosphotransferase (EC 2.7.1.1, 2.7.1.2), encoded by CP000139_1_198.
Subsystem: CMP-2-keto-3-deoxy-D-glycero-D-galacto-nononate biosynthesis

- ATP + D-Mannose → H+ + ADP + D-mannose-6-phosphate in the cytosol. ATP:D-mannose 6-phosphotransferase (EC 2.7.1.1, 2.7.1.2), encoded by CP000139_1_198.
Subsystem: PWY3O-1743

- Phosphate + 5-Methylthioadenosine ⇌ Adenine + methylthioribose-1-phosphate in the cytosol. S-methyl-5'-thioadenosine:phosphate S-methyl-5-thio-alpha-D-ribosyl-transferase (EC 2.4.2.28), encoded by CP000139_1_1714.
- Phosphate + 5'-Deoxyadenosine → Adenine + 5-Deoxyribose-1-phosphate in the cytosol. 5-deoxyadenosine phosphorylase (EC 2.4.2.28), encoded by CP000139_1_1714.
Subsystem: S-methyl-5'-thioadenosine degradation II

- Phosphate + 5-Methylthioadenosine ⇌ Adenine + methylthioribose-1-phosphate in the cytosol. S-methyl-5'-thioadenosine:phosphate S-methyl-5-thio-alpha-D-ribosyl-transferase (EC 2.4.2.28), encoded by CP000139_1_1714.
- Phosphate + 5'-Deoxyadenosine → Adenine + 5-Deoxyribose-1-phosphate in the cytosol. 5-deoxyadenosine phosphorylase (EC 2.4.2.28), encoded by CP000139_1_1714.
Subsystem: 5'-deoxyadenosine degradation I

- NAD + L-Threonine → H+ + NADH + L-2-Amino-acetoacetate in the cytosol. L-Threonine:NAD+ oxidoreductase (EC 1.1.1.103), encoded by CP000139_1_1272.
Subsystem: aminopropanol phosphate biosynthesis II

- UDP-L-arabinose ⇌ UDP-xylose in the cytosol. UDP-L-arabinose 4-epimerase (EC 5.1.3.5), encoded by CP000139_1_3911.
Subsystem: UDP-beta-L-arabinose biosynthesis I (from UDP-alpha-D-xylose)

- ATP + 2,3-Dihydroxybenzoate → PPi + (2,3-Dihydroxybenzoyl)adenylate in the cytosol. ATP:2,3-dihydroxybenzoate adenylyltransferase (EC 2.7.7.58), encoded by CP000139_1_2746.
Subsystem: acinetobactin biosynthesis

- ATP + 2,3-Dihydroxybenzoate → PPi + (2,3-Dihydroxybenzoyl)adenylate in the cytosol. ATP:2,3-dihydroxybenzoate adenylyltransferase (EC 2.7.7.58), encoded by CP000139_1_2746.
Subsystem: anguibactin biosynthesis

- ATP + 2,3-Dihydroxybenzoate → PPi + (2,3-Dihydroxybenzoyl)adenylate in the cytosol. ATP:2,3-dihydroxybenzoate adenylyltransferase (EC 2.7.7.58), encoded by CP000139_1_2746.
Subsystem: vanchrobactin biosynthesis

- ATP + 2,3-Dihydroxybenzoate → PPi + (2,3-Dihydroxybenzoyl)adenylate in the cytosol. ATP:2,3-dihydroxybenzoate adenylyltransferase (EC 2.7.7.58), encoded by CP000139_1_2746.
Subsystem: myxochelin A and B biosynthesis

- ATP + 2-keto-3-deoxygluconate → H+ + ADP + 2-Keto-3-deoxy-6-phosphogluconate in the cytosol. ATP:2-dehydro-3-deoxy-D-gluconate 6-phosphotransferase (EC 2.7.1.178, 2.7.1.45), encoded by CP000139_1_1001 or CP000139_1_2685 or CP000139_1_3086.
- ATP + 2-keto-3-deoxygluconate → H+ + ADP + 2-Dehydro-3-deoxy-D-galactonate 6-phosphate in the cytosol. ATP:2-dehydro-3-deoxy-D-gluconate 6-phosphotransferase (EC 2.7.1.178, 2.7.1.45), encoded by CP000139_1_1001 or CP000139_1_2685 or CP000139_1_3086.
Subsystem: alginate degradation

- NAD + 2-keto-3-deoxygluconate ⇌ H+ + NADH + 2,5-Diketo-3-deoxy-D-gluconate in the cytosol. 2-Dehydro-3-deoxy-D-gluconate:NAD+ 5-oxidoreductase (EC 1.1.1.127), encoded by CP000139_1_1123.
- NAD + 2-Deoxy-D-gluconate ⇌ H+ + NADH + 3-Dehydro-2-deoxy-D-gluconate in the cytosol. 2-deoxy-D-gluconate 3-dehydrogenase (EC 1.1.1.125), encoded by CP000139_1_1123 or CP000139_1_2187 or CP000139_1_3803.
Subsystem: 2-deoxy-D-glucose 6-phosphate degradation

- ATP + D-Lyxulose → H+ + ADP + D-Xylulose5-phosphate in the cytosol. ATP:D-xylulose 5-phosphotransferase (EC 2.7.1.17), encoded by CP000139_1_3982.
Subsystem: D-arabitol degradation

- ATP + D-Lyxulose → H+ + ADP + D-Xylulose5-phosphate in the cytosol. ATP:D-xylulose 5-phosphotransferase (EC 2.7.1.17), encoded by CP000139_1_3982.
Subsystem: xylitol degradation

- H2O + 5-10-Methenyltetrahydrofolate ⇌ H+ + 10-Formyltetrahydrofolate in the cytosol. 5,10-Methenyltetrahydrofolate 5-hydrolase(decyclizing) (EC 3.5.4.9), encoded by CP000139_1_2231.
Subsystem: tetrahydrofolate salvage from 5,10-methenyltetrahydrofolate

- H+ + L-Cysteate → CO2 + Taurine in the cytosol. 3-Sulfo-L-alanine carboxy-lyase (taurine-forming) (EC 4.1.1.15), encoded by CP000139_1_2923 or CP000139_1_3923.
Subsystem: taurine biosynthesis I

- O2 + Pyridoxol → H2O2 + Pyridoxal in the cytosol. Pyridoxine:oxygen oxidoreductase (deaminating) (EC 1.4.3.5), no gene assigned.
Subsystem: vitamin B6 degradation

- Chorismate → Prephenate in the cytosol. Chorismate pyruvatemutase (EC 5.4.99.5), encoded by CP000139_1_2080.
Subsystem: bacilysin biosynthesis

- L-Glutamine + Chorismate ⇌ L-Glutamate + ADC in the cytosol. chorismate:L-glutamine aminotransferase (EC 2.6.1.85), encoded by CP000139_1_2249 or CP000139_1_4116.
- ADC → Pyruvate + H+ + ABEE in the cytosol. 4-amino-4-deoxychorismate pyruvate-lyase (EC 4.1.3.38), encoded by CP000139_1_2250.
Subsystem: 4-aminobenzoate biosynthesis

- L-Glutamine + Chorismate ⇌ L-Glutamate + ADC in the cytosol. chorismate:L-glutamine aminotransferase (EC 2.6.1.85), encoded by CP000139_1_2249 or CP000139_1_4116.
Subsystem: chloramphenicol biosynthesis

- NAD + Prephenate → CO2 + NADH + p-hydroxyphenylpyruvate in the cytosol. Prephenate:NAD+ oxidoreductase(decarboxylating) (EC 1.3.1.12), encoded by CP000139_1_2080.
Subsystem: 3-dimethylallyl-4-hydroxybenzoate biosynthesis

- NAD + GLCN ⇌ H+ + NADH + 5-Dehydrogluconate in the cytosol. D-Gluconate:NAD+ 5-oxidoreductase (EC 1.1.1.69), encoded by CP000139_1_1123.
- NADP + GLCN ⇌ H+ + NADPH + 5-Dehydrogluconate in the cytosol. D-Gluconate:NADP+ 5-oxidoreductase (EC 1.1.1.69), encoded by CP000139_1_1123.
Subsystem: L-idonate degradation

- D-mannose-6-phosphate ⇌ D-Mannose1-phosphate in the cytosol. D-Mannose 6-phosphate 1,6-phosphomutase (EC 5.4.2.8), encoded by CP000139_1_3836.
Subsystem: beta-(1,4)-mannan degradation

- D-mannose-6-phosphate ⇌ D-Mannose1-phosphate in the cytosol. D-Mannose 6-phosphate 1,6-phosphomutase (EC 5.4.2.8), encoded by CP000139_1_3836.
Subsystem: beta-1,4-D-mannosyl-N-acetyl-D-glucosamine degradation

- L-Lyxulose ⇌ L-Lyxose in the cytosol. L-lyxose aldose-ketose-isomerase (EC 5.3.1.-), encoded by CP000139_1_611.
- L-ribulose-5-phosphate ⇌ D-Xylulose5-phosphate in the cytosol. L-ribulose-5-phosphate 4-epimerase (EC 5.1.3.4), encoded by CP000139_1_2338.
Subsystem: L-lyxose degradation

- 2-Oxoglutarate + L-2-Aminoadipate ⇌ L-Glutamate + 2-Oxoadipate in the cytosol. L-2-Aminoadipate:2-oxoglutarate aminotransferase (EC 2.6.1.39), encoded by CP000139_1_149.
- L-Glutamate + C-terminal-L-glutamyl-gamma-L-alpha-aminoadipate semialdehyde(2-) ⇌ 2-Oxoglutarate + C-terminal-gamma-L-glutamyl-L-lysine group in the cytosol. LysW-gamma-L-lysine:2-oxoglutarate 6-aminotransferase (EC 2.6.1.118), encoded by CP000139_1_2260 or CP000139_1_605.
Subsystem: L-lysine biosynthesis V

- ATP + CoA + Ferulate → H+ + AMP + PPi + Feruloyl-CoA in the cytosol. Ferulate:CoA ligase (AMP-forming) (EC 6.2.1.34), encoded by CP000139_1_2746.
Subsystem: ferulate degradation

- Glucose-1-phosphate + TTP ⇌ PPi + dTDPglucose in the cytosol. dTTP:alpha-D-glucose-1-phosphate thymidylyltransferase (EC 2.7.7.24), encoded by CP000139_1_2424 or CP000139_1_3977.
- dTDPglucose → H2O + dTDP-4-oxo-6-deoxy-D-glucose in the cytosol. dTDPglucose 4,6-hydro-lyase (EC 4.2.1.46), encoded by CP000139_1_2427 or CP000139_1_309.
Subsystem: dTDP-D-forosamine biosynthesis

- Glucose-1-phosphate + TTP ⇌ PPi + dTDPglucose in the cytosol. dTTP:alpha-D-glucose-1-phosphate thymidylyltransferase (EC 2.7.7.24), encoded by CP000139_1_2424 or CP000139_1_3977.
- dTDPglucose → H2O + dTDP-4-oxo-6-deoxy-D-glucose in the cytosol. dTDPglucose 4,6-hydro-lyase (EC 4.2.1.46), encoded by CP000139_1_2427 or CP000139_1_309.
Subsystem: dTDP-D-desosamine biosynthesis

- Glucose-1-phosphate + TTP ⇌ PPi + dTDPglucose in the cytosol. dTTP:alpha-D-glucose-1-phosphate thymidylyltransferase (EC 2.7.7.24), encoded by CP000139_1_2424 or CP000139_1_3977.
- dTDPglucose → H2O + dTDP-4-oxo-6-deoxy-D-glucose in the cytosol. dTDPglucose 4,6-hydro-lyase (EC 4.2.1.46), encoded by CP000139_1_2427 or CP000139_1_309.
Subsystem: dTDP-3-acetamido-alpha-D-fucose biosynthesis

- Glucose-1-phosphate + TTP ⇌ PPi + dTDPglucose in the cytosol. dTTP:alpha-D-glucose-1-phosphate thymidylyltransferase (EC 2.7.7.24), encoded by CP000139_1_2424 or CP000139_1_3977.
- dTDPglucose → H2O + dTDP-4-oxo-6-deoxy-D-glucose in the cytosol. dTDPglucose 4,6-hydro-lyase (EC 4.2.1.46), encoded by CP000139_1_2427 or CP000139_1_309.
Subsystem: dTDP-D-olivose, dTDP-D-oliose and dTDP-D-mycarose biosynthesis

- Glucose-1-phosphate + TTP ⇌ PPi + dTDPglucose in the cytosol. dTTP:alpha-D-glucose-1-phosphate thymidylyltransferase (EC 2.7.7.24), encoded by CP000139_1_2424 or CP000139_1_3977.
- dTDPglucose → H2O + dTDP-4-oxo-6-deoxy-D-glucose in the cytosol. dTDPglucose 4,6-hydro-lyase (EC 4.2.1.46), encoded by CP000139_1_2427 or CP000139_1_309.
Subsystem: dTDP-L-olivose biosynthesis

- Glucose-1-phosphate + TTP ⇌ PPi + dTDPglucose in the cytosol. dTTP:alpha-D-glucose-1-phosphate thymidylyltransferase (EC 2.7.7.24), encoded by CP000139_1_2424 or CP000139_1_3977.
- dTDPglucose → H2O + dTDP-4-oxo-6-deoxy-D-glucose in the cytosol. dTDPglucose 4,6-hydro-lyase (EC 4.2.1.46), encoded by CP000139_1_2427 or CP000139_1_309.
Subsystem: dTDP-L-mycarose biosynthesis

- Glucose-1-phosphate + TTP ⇌ PPi + dTDPglucose in the cytosol. dTTP:alpha-D-glucose-1-phosphate thymidylyltransferase (EC 2.7.7.24), encoded by CP000139_1_2424 or CP000139_1_3977.
- dTDPglucose → H2O + dTDP-4-oxo-6-deoxy-D-glucose in the cytosol. dTDPglucose 4,6-hydro-lyase (EC 4.2.1.46), encoded by CP000139_1_2427 or CP000139_1_309.
Subsystem: dTDP-L-megosamine biosynthesis

- Glucose-1-phosphate + TTP ⇌ PPi + dTDPglucose in the cytosol. dTTP:alpha-D-glucose-1-phosphate thymidylyltransferase (EC 2.7.7.24), encoded by CP000139_1_2424 or CP000139_1_3977.
- dTDPglucose → H2O + dTDP-4-oxo-6-deoxy-D-glucose in the cytosol. dTDPglucose 4,6-hydro-lyase (EC 4.2.1.46), encoded by CP000139_1_2427 or CP000139_1_309.
Subsystem: dTDP-D-beta-fucofuranose biosynthesis

- Glucose-1-phosphate + TTP ⇌ PPi + dTDPglucose in the cytosol. dTTP:alpha-D-glucose-1-phosphate thymidylyltransferase (EC 2.7.7.24), encoded by CP000139_1_2424 or CP000139_1_3977.
- dTDPglucose → H2O + dTDP-4-oxo-6-deoxy-D-glucose in the cytosol. dTDPglucose 4,6-hydro-lyase (EC 4.2.1.46), encoded by CP000139_1_2427 or CP000139_1_309.
Subsystem: dTDP-N-acetylviosamine biosynthesis

- Glucose-1-phosphate + TTP ⇌ PPi + dTDPglucose in the cytosol. dTTP:alpha-D-glucose-1-phosphate thymidylyltransferase (EC 2.7.7.24), encoded by CP000139_1_2424 or CP000139_1_3977.
- dTDPglucose → H2O + dTDP-4-oxo-6-deoxy-D-glucose in the cytosol. dTDPglucose 4,6-hydro-lyase (EC 4.2.1.46), encoded by CP000139_1_2427 or CP000139_1_309.
Subsystem: dTDP-3-acetamido-3,6-dideoxy-alpha-D-glucose biosynthesis

- Glucose-1-phosphate + TTP ⇌ PPi + dTDPglucose in the cytosol. dTTP:alpha-D-glucose-1-phosphate thymidylyltransferase (EC 2.7.7.24), encoded by CP000139_1_2424 or CP000139_1_3977.
- dTDPglucose → H2O + dTDP-4-oxo-6-deoxy-D-glucose in the cytosol. dTDPglucose 4,6-hydro-lyase (EC 4.2.1.46), encoded by CP000139_1_2427 or CP000139_1_309.
Subsystem: dTDP-6-deoxy-alpha-D-allose biosynthesis

- Glucose-1-phosphate + TTP ⇌ PPi + dTDPglucose in the cytosol. dTTP:alpha-D-glucose-1-phosphate thymidylyltransferase (EC 2.7.7.24), encoded by CP000139_1_2424 or CP000139_1_3977.
- dTDPglucose → H2O + dTDP-4-oxo-6-deoxy-D-glucose in the cytosol. dTDPglucose 4,6-hydro-lyase (EC 4.2.1.46), encoded by CP000139_1_2427 or CP000139_1_309.
Subsystem: dTDP-alpha-D-mycaminose biosynthesis

- Glucose-1-phosphate + TTP ⇌ PPi + dTDPglucose in the cytosol. dTTP:alpha-D-glucose-1-phosphate thymidylyltransferase (EC 2.7.7.24), encoded by CP000139_1_2424 or CP000139_1_3977.
- dTDPglucose → H2O + dTDP-4-oxo-6-deoxy-D-glucose in the cytosol. dTDPglucose 4,6-hydro-lyase (EC 4.2.1.46), encoded by CP000139_1_2427 or CP000139_1_309.
Subsystem: dTDP-beta-L-4-epi-vancosamine biosynthesis

- Glucose-1-phosphate + TTP ⇌ PPi + dTDPglucose in the cytosol. dTTP:alpha-D-glucose-1-phosphate thymidylyltransferase (EC 2.7.7.24), encoded by CP000139_1_2424 or CP000139_1_3977.
- dTDPglucose → H2O + dTDP-4-oxo-6-deoxy-D-glucose in the cytosol. dTDPglucose 4,6-hydro-lyase (EC 4.2.1.46), encoded by CP000139_1_2427 or CP000139_1_309.
Subsystem: dTDP-beta-L-digitoxose biosynthesis

- Glucose-1-phosphate + TTP ⇌ PPi + dTDPglucose in the cytosol. dTTP:alpha-D-glucose-1-phosphate thymidylyltransferase (EC 2.7.7.24), encoded by CP000139_1_2424 or CP000139_1_3977.
- dTDPglucose → H2O + dTDP-4-oxo-6-deoxy-D-glucose in the cytosol. dTDPglucose 4,6-hydro-lyase (EC 4.2.1.46), encoded by CP000139_1_2427 or CP000139_1_309.
Subsystem: dTDP-D-ravidosamine and dTDP-4-acetyl-D-ravidosamine biosynthesis

- H+ + NADH + Propanal ⇌ NAD + Optal in the cytosol. Propane-1,3-diol:NAD+ 1-oxidoreductase (EC 1.1.1.202), encoded by CP000139_1_1272.
- NAD + 1,3-Propanediol ⇌ H+ + NADH + 3-Hydroxypropanal in the cytosol. propane-1,3-diol:NAD+ 1-oxidoreductase (EC 1.1.1.202), encoded by CP000139_1_1272.
Subsystem: glycerol degradation III

- H2O + NAD + 5-Oxopentanoate ⇌ 2 H+ + NADH + Glutarate in the cytosol. glutarate-semialdehyde:NAD+ oxidoreductase (EC 1.2.1.20), encoded by CP000139_1_1821.
Subsystem: L-lysine degradation IV

- L-Arabinonate → H2O + 2-Dehydro-3-deoxy-L-pentonate in the cytosol. L-Arabinonate hydro-lyase (EC 4.2.1.25), encoded by CP000139_1_2581.
Subsystem: L-arabinose degradation V

- H2O + NAD + alpha-Tolualdehyde ⇌ H+ + NADH + PACT in the cytosol. Phenylacetaldehyde:NAD+ oxidoreductase (EC 1.2.1.39), encoded by CP000139_1_1821.
Subsystem: phenylethylamine degradation II

- H2O + NAD + alpha-Tolualdehyde ⇌ H+ + NADH + PACT in the cytosol. Phenylacetaldehyde:NAD+ oxidoreductase (EC 1.2.1.39), encoded by CP000139_1_1821.
Subsystem: styrene degradation

- H2O + NAD + alpha-Tolualdehyde ⇌ H+ + NADH + PACT in the cytosol. Phenylacetaldehyde:NAD+ oxidoreductase (EC 1.2.1.39), encoded by CP000139_1_1821.
Subsystem: phenylethanol degradation

- ATP + CoA + PACT → 2 H+ + AMP + PPi + Phenylacetyl-CoA in the cytosol. Phenylacetate:CoA ligase (EC 6.2.1.30), encoded by CP000139_1_1697 or CP000139_1_2291.
Subsystem: phenylacetate degradation II (anaerobic)

- ATP + CoA + PACT → 2 H+ + AMP + PPi + Phenylacetyl-CoA in the cytosol. Phenylacetate:CoA ligase (EC 6.2.1.30), encoded by CP000139_1_1697 or CP000139_1_2291.
Subsystem: phenylacetate degradation I (aerobic)

- H2O + NAD + Betaine aldehyde → 2 H+ + NADH + BET in the cytosol. p-cumic alcohol:NAD+ oxidoreductase (EC 1.2.1.8), encoded by CP000139_1_1821.
- H2O + NADP + Betaine aldehyde ⇌ 2 H+ + NADPH + BET in the cytosol. p-Cumic alcohol:NADP+ oxidoreductase (EC 1.2.1.8), encoded by CP000139_1_1821.
Subsystem: glycine betaine biosynthesis I (Gram-negative bacteria)

- H2O + NAD + Betaine aldehyde → 2 H+ + NADH + BET in the cytosol. p-cumic alcohol:NAD+ oxidoreductase (EC 1.2.1.8), encoded by CP000139_1_1821.
- H2O + NADP + Betaine aldehyde ⇌ 2 H+ + NADPH + BET in the cytosol. p-Cumic alcohol:NADP+ oxidoreductase (EC 1.2.1.8), encoded by CP000139_1_1821.
Subsystem: choline degradation I

- NADP + 1,2-Propanediol ⇌ H+ + NADPH + Lactaldehyde in the cytosol. Propane-1,2-diol:NAD+ 1-oxidoreductase (EC 1.1.1.21), encoded by CP000139_1_207 or CP000139_1_3046 or CP000139_1_866.
- NADP + (2S)-propane-1,2-diol ⇌ H+ + NADPH + L-Lactaldehyde in the cytosol. Propane-1,2-diol:NAD+ 1-oxidoreductase (EC 1.1.1.21), encoded by CP000139_1_207 or CP000139_1_3046 or CP000139_1_866.
Subsystem: 1,2-propanediol biosynthesis from lactate (engineered)

- H2O + NAD + 2-Hydroxymuconic semialdehyde ⇌ 2 H+ + NADH + 2-Hydroxymuconate in the cytosol. 2-Hydroxymuconate semialdehyde:NAD+ 6-oxidoreductase (EC 1.2.1.85), encoded by CP000139_1_1821.
Subsystem: catechol degradation to 2-hydroxypentadienoate II

- H2O + NAD + 2-Hydroxymuconic semialdehyde ⇌ 2 H+ + NADH + 2-Hydroxymuconate in the cytosol. 2-Hydroxymuconate semialdehyde:NAD+ 6-oxidoreductase (EC 1.2.1.85), encoded by CP000139_1_1821.
Subsystem: protocatechuate degradation III (para-cleavage pathway)

- H2O + NAD + 2-Hydroxymuconic semialdehyde ⇌ 2 H+ + NADH + 2-Hydroxymuconate in the cytosol. 2-Hydroxymuconate semialdehyde:NAD+ 6-oxidoreductase (EC 1.2.1.85), encoded by CP000139_1_1821.
Subsystem: 4-amino-3-hydroxybenzoate degradation

- H2O + NAD + 2-Hydroxymuconic semialdehyde ⇌ 2 H+ + NADH + 2-Hydroxymuconate in the cytosol. 2-Hydroxymuconate semialdehyde:NAD+ 6-oxidoreductase (EC 1.2.1.85), encoded by CP000139_1_1821.
Subsystem: 2,3-dihydroxybenzoate degradation

- H+ + NADPH + Hg2+ → NADP + Hg in the cytosol. Hg:NADP+ oxidoreductase (EC 1.16.1.1), encoded by CP000139_1_1126.
Subsystem: phenylmercury acetate degradation

- CTP + Ribitol 5-phosphate ⇌ H+ + PPi + CDP-ribitol in the cytosol. CTP:D-ribitol-5-phosphate cytidylyltransferase (EC 2.7.7.40), encoded by CP000139_1_2982.
Subsystem: PWY-8416

- H2O + NAD + Salicylaldehyde ⇌ 2 H+ + NADH + SALC in the cytosol. salicylaldehyde:NAD+ oxidoreductase (EC 1.2.1.65), encoded by CP000139_1_1821.
Subsystem: naphthalene degradation (aerobic)

- H2O + NAD + Salicylaldehyde ⇌ 2 H+ + NADH + SALC in the cytosol. salicylaldehyde:NAD+ oxidoreductase (EC 1.2.1.65), encoded by CP000139_1_1821.
Subsystem: carbaryl degradation

- DAHP → Phosphate + 5-Dehydroquinate in the cytosol. 2-Dehydro-3-deoxy-D-arabino-heptonate 7-phosphate phosphate-lyase (cyclyzing) (EC 4.2.3.4), encoded by CP000139_1_1928.
Subsystem: 3-dehydroquinate biosynthesis I

- CO2 + ATP + 7-8-Diaminononanoate → 3 H+ + Phosphate + ADP + Dethiobiotin in the cytosol. 7,8-Diaminononanoate:carbon-dioxide cyclo-ligase (EC 6.3.3.3), encoded by CP000139_1_2812.
- 2 S-Adenosyl-L-methionine + Dethiobiotin + 2 Reducedferredoxin + S → 2 L-Methionine + BIOT + 2 Oxidizedferredoxin + 2 5'-Deoxyadenosine in the cytosol. Dethiobiotin:sulfur sulfurtransferase (EC 2.8.1.6), encoded by CP000139_1_2807.
Subsystem: biotin biosynthesis from 8-amino-7-oxononanoate II

- CO2 + ATP + 7-8-Diaminononanoate → 3 H+ + Phosphate + ADP + Dethiobiotin in the cytosol. 7,8-Diaminononanoate:carbon-dioxide cyclo-ligase (EC 6.3.3.3), encoded by CP000139_1_2812.
- 2 S-Adenosyl-L-methionine + Dethiobiotin + 2 Reducedferredoxin + S → 2 L-Methionine + BIOT + 2 Oxidizedferredoxin + 2 5'-Deoxyadenosine in the cytosol. Dethiobiotin:sulfur sulfurtransferase (EC 2.8.1.6), encoded by CP000139_1_2807.
Subsystem: biotin biosynthesis from 8-amino-7-oxononanoate III

- H+ + L-Alanine + Pimeloyl-CoA → CO2 + CoA + 8-Amino-7-oxononanoate in the cytosol. 6-Carboxyhexanoyl-CoA:L-alanine C-carboxyhexanoyltransferase (decarboxylating) (EC 2.3.1.47), encoded by CP000139_1_2809 or CP000139_1_3199 or CP000139_1_992 or CP000139_1_999.
Subsystem: 8-amino-7-oxononanoate biosynthesis III

- H+ + L-Alanine + Pimeloyl-CoA → CO2 + CoA + 8-Amino-7-oxononanoate in the cytosol. 6-Carboxyhexanoyl-CoA:L-alanine C-carboxyhexanoyltransferase (decarboxylating) (EC 2.3.1.47), encoded by CP000139_1_2809 or CP000139_1_3199 or CP000139_1_992 or CP000139_1_999.
Subsystem: 8-amino-7-oxononanoate biosynthesis II

- 4-Methyl-5--2-phosphoethyl-thiazole + 4-Amino-2-methyl-5-diphosphomethylpyrimidine → PPi + Thiamine phosphate in the cytosol. 2-methyl-4-amino-5-hydroxymethylpyrimidine-diphosphate:4-methyl-5-(2-phosphoethyl)-thiazole 2-methyl-4-aminopyridine-5-methenyltransferase (EC 2.5.1.3), encoded by CP000139_1_3570.
- H+ + 4-Amino-2-methyl-5-diphosphomethylpyrimidine + 2-(2-Carboxy-4-methylthiazol-5-yl)ethyl phosphate → CO2 + PPi + Thiamine phosphate in the cytosol. thiamine-phosphate diphosphorylase (EC 2.5.1.3), encoded by CP000139_1_3570.
Subsystem: thiamine diphosphate biosynthesis II (Bacillus)

- 4-Methyl-5--2-phosphoethyl-thiazole + 4-Amino-2-methyl-5-diphosphomethylpyrimidine → PPi + Thiamine phosphate in the cytosol. 2-methyl-4-amino-5-hydroxymethylpyrimidine-diphosphate:4-methyl-5-(2-phosphoethyl)-thiazole 2-methyl-4-aminopyridine-5-methenyltransferase (EC 2.5.1.3), encoded by CP000139_1_3570.
- H+ + 4-Amino-2-methyl-5-diphosphomethylpyrimidine + 2-(2-Carboxy-4-methylthiazol-5-yl)ethyl phosphate → CO2 + PPi + Thiamine phosphate in the cytosol. thiamine-phosphate diphosphorylase (EC 2.5.1.3), encoded by CP000139_1_3570.
Subsystem: thiamine diphosphate biosynthesis I (E. coli)

- ATP + D-Tagatose 6-phosphate → H+ + ADP + D-Tagatose 1,6-biphosphate in the cytosol. ATP:D-tagatose-6-phosphate 1-phosphotransferase (EC 2.7.1.11), encoded by CP000139_1_1052 or CP000139_1_1961 or CP000139_1_1996 or CP000139_1_3549.
Subsystem: galactitol degradation

- ATP + D-Tagatose 6-phosphate → H+ + ADP + D-Tagatose 1,6-biphosphate in the cytosol. ATP:D-tagatose-6-phosphate 1-phosphotransferase (EC 2.7.1.11), encoded by CP000139_1_1052 or CP000139_1_1961 or CP000139_1_1996 or CP000139_1_3549.
Subsystem: lactose and galactose degradation I

- ATP + D-Tagatose 6-phosphate → H+ + ADP + D-Tagatose 1,6-biphosphate in the cytosol. ATP:D-tagatose-6-phosphate 1-phosphotransferase (EC 2.7.1.11), encoded by CP000139_1_1052 or CP000139_1_1961 or CP000139_1_1996 or CP000139_1_3549.
Subsystem: fructose degradation

- H2O + Phosphoenolpyruvate + D-Arabinose5-phosphate → Phosphate + 3-Deoxy-D-manno-octulosonate8-phosphate in the cytosol. phosphoenolpyruvate:D-arabinose-5-phosphate C-(1-carboxyvinyl)transferase (phosphate-hydrolysing, 2-carboxy-2-oxoethyl-forming) (EC 2.5.1.55), encoded by CP000139_1_3609.
- CTP + KDO → H+ + PPi + CMP-KDO in the cytosol. CTP:3-deoxy-D-manno-octulosonate cytidylyltransferase (EC 2.7.7.38), encoded by CP000139_1_3359.
Subsystem: CMP-3-deoxy-D-manno-octulosonate biosynthesis

- H2O + Phosphoenolpyruvate + D-Arabinose5-phosphate → Phosphate + 3-Deoxy-D-manno-octulosonate8-phosphate in the cytosol. phosphoenolpyruvate:D-arabinose-5-phosphate C-(1-carboxyvinyl)transferase (phosphate-hydrolysing, 2-carboxy-2-oxoethyl-forming) (EC 2.5.1.55), encoded by CP000139_1_3609.
Subsystem: CMP-8-amino-3,8-dideoxy-D-manno-octulosonate biosynthesis

- ATP + Toxopyrimidine → H+ + ADP + 4-Amino-5-phosphomethyl-2-methylpyrimidine in the cytosol. ATP:4-amino-5-hydroxymethyl-2-methylpyrimidine 5-phosphotransferase (EC 2.7.1.49), encoded by CP000139_1_4015.
- H+ + ATP + 4-Amino-5-phosphomethyl-2-methylpyrimidine ⇌ ADP + 4-Amino-2-methyl-5-diphosphomethylpyrimidine in the cytosol. ATP:4-amino-2-methyl-5-phosphomethylpyrimidine phosphotransferase (EC 2.7.4.7), encoded by CP000139_1_4015.
Subsystem: hydroxymethylpyrimidine salvage

- Dihydroneopterin → Glycolaldehyde + 6-hydroxymethyl dihydropterin in the cytosol. 2-amino-4-hydroxy-6-(D-erythro-1,2,3-trihydroxypropyl)-7,8-dihydropteridine glycolaldehyde-lyase (EC 4.1.2.25), no gene assigned.
Subsystem: tetrahydromethanopterin biosynthesis

- H2O + 4-Deoxy-beta-D-gluc-4-enuronosyl-(1,3)-N-acetyl-D-galactosamine 6-sulfate → H+ + Sulfate + 4-Deoxy-beta-D-gluc-4-enuronosyl-(1,3)-N-acetyl-D-galactosamine in the cytosol. 4-Deoxy-beta-D-gluc-4-enuronosyl-(1,3)-N-acetyl-D-galactosamine-6-sulfate 6-sulfohydrolase (EC 3.1.6.10), encoded by CP000139_1_545.
Subsystem: chondroitin sulfate degradation I (bacterial)

- H2O + NAD + 2-Aminomuconate semialdehyde ⇌ 3 H+ + NADH + o-Aminomuconate in the cytosol. 2-Aminomuconate semialdehyde:NAD+ 6-oxidoreductase (EC 1.2.1.32), encoded by CP000139_1_1821.
- H2O + NAD + 2-Hydroxy-5-methyl-cis,cis-muconic semialdehyde ⇌ 2 H+ + NADH + 2-Hydroxy-5-methyl-cis,cis-muconate in the cytosol. 2-hydroxy-5-methyl-cis,cis-muconic semialdehyde:NAD+ 6-oxidoreductase (EC 1.2.1.32), encoded by CP000139_1_1821.
Subsystem: 4-nitrotoluene degradation II

- H2O + NAD + 2-Aminomuconate semialdehyde ⇌ 3 H+ + NADH + o-Aminomuconate in the cytosol. 2-Aminomuconate semialdehyde:NAD+ 6-oxidoreductase (EC 1.2.1.32), encoded by CP000139_1_1821.
- H2O + NAD + 2-Hydroxy-5-methyl-cis,cis-muconic semialdehyde ⇌ 2 H+ + NADH + 2-Hydroxy-5-methyl-cis,cis-muconate in the cytosol. 2-hydroxy-5-methyl-cis,cis-muconic semialdehyde:NAD+ 6-oxidoreductase (EC 1.2.1.32), encoded by CP000139_1_1821.
Subsystem: 4-chloronitrobenzene degradation

- H2O + NAD + 2-Aminomuconate semialdehyde ⇌ 3 H+ + NADH + o-Aminomuconate in the cytosol. 2-Aminomuconate semialdehyde:NAD+ 6-oxidoreductase (EC 1.2.1.32), encoded by CP000139_1_1821.
- H2O + NAD + 2-Hydroxy-5-methyl-cis,cis-muconic semialdehyde ⇌ 2 H+ + NADH + 2-Hydroxy-5-methyl-cis,cis-muconate in the cytosol. 2-hydroxy-5-methyl-cis,cis-muconic semialdehyde:NAD+ 6-oxidoreductase (EC 1.2.1.32), encoded by CP000139_1_1821.
Subsystem: 2-amino-3-carboxymuconate semialdehyde degradation to 2-hydroxypentadienoate

- H2O + NAD + 2-Aminomuconate semialdehyde ⇌ 3 H+ + NADH + o-Aminomuconate in the cytosol. 2-Aminomuconate semialdehyde:NAD+ 6-oxidoreductase (EC 1.2.1.32), encoded by CP000139_1_1821.
- H2O + NAD + 2-Hydroxy-5-methyl-cis,cis-muconic semialdehyde ⇌ 2 H+ + NADH + 2-Hydroxy-5-methyl-cis,cis-muconate in the cytosol. 2-hydroxy-5-methyl-cis,cis-muconic semialdehyde:NAD+ 6-oxidoreductase (EC 1.2.1.32), encoded by CP000139_1_1821.
Subsystem: 2-aminophenol degradation